A KEGG organism pathway
Organism: Anoxybacillus sp. B7M1 (Prokaryotes > Bacteria > Bacilli > Anoxybacillus)
Projected from a reference pathway through KEGG orthologs, so not all of it need apply to this organism.

[Interactions and regulation (reference wiring, genes placed by orthology)]
GFC29_2056 [iscS]/GFC29_1845 [iscS]/GFC29_1880 [iscS] activates GFC29_1062 [TST].
GFC29_2056 [iscS]/GFC29_1845 [iscS]/GFC29_1880 [iscS] activates GFC29_3475 [tusA].
moaD activates GFC29_3609 [MOCS2B].
GFC29_2056 [iscS]/GFC29_1845 [iscS]/GFC29_1880 [iscS] activates thiI.
thiI binds GFC29_3503 [thiF].
thiS activates GFC29_3503 [thiF].

[Genes]
GFC29_2056: beta-eliminating lyase family protein [K04487; EC 2.8.1.7]
GFC29_1845: aminotransferase class-V family protein [K04487; EC 2.8.1.7]
GFC29_1880: beta-eliminating lyase family protein [K04487; EC 2.8.1.7]
GFC29_1062: rhodanese-like domain protein [K01011; EC 2.8.1.1, 2.8.1.2]
GFC29_3475: sulfurtransferase TusA family protein [K04085; EC 2.8.1.-]
trmU (GFC29_1844): tRNA (5-methylaminomethyl-2-thiouridylate)-methyltransferase [K00566; EC 2.8.1.13]
GFC29_3609: moaE family protein [K03635; EC 2.8.1.12]
moaA (GFC29_3606): molybdenum cofactor biosynthesis protein A [K03639; EC 4.1.99.22]
moaD (GFC29_3610): molybdopterin converting factor, subunit 1 [K03636]
moaC (GFC29_3070): molybdenum cofactor biosynthesis protein C [K03637; EC 4.6.1.17]
moaB (GFC29_2044): molybdenum cofactor biosynthesis protein B [K03638; EC 2.7.7.75]
thiI (GFC29_2055): tRNA sulfurtransferase ThiI [K03151; EC 2.8.1.4]
thiS (GFC29_3501): thiamine biosynthesis protein ThiS [K03154]
GFC29_3503: thiF family protein [K03148; EC 2.7.7.73]

Name of this pathway: Sulfur relay system - Anoxybacillus sp. B7M1
KEGG pathway anl04122
Class: Genetic Information Processing > Folding, sorting and degradation

Ubiquitin and ubiquitin-like proteins (Ubls) are signalling messengers that control many cellular functions, such as cell proliferation, apoptosis, and DNA repair. It is suggested that Ub-protein modification evolved from prokaryotic sulfurtransfer systems. Molybdenum cofactor (Moco) and thiamin are sulfur-containing cofactors whose biosynthesis includes a key sulfur transfer step that uses unique sulfur carrier proteins, MoaD and ThiS. Ubiquitin, MoaD, and ThiS are all structurally related proteins whose C-termini are activated through adenylation by homologous E1-like enzymes. s2T biosynthesis may share similar chemistry with Moco and thiamin synthesis. In Saccharomyces cerevisiae, Urm1 and Uba4 function as part of a ubl protein conjugation system, though they have sequence homology to bacterial sulfur-transfer enzymes and the ability to function in sulfur transfer.
